A KEGG organism pathway
Organism: Runella rosea (Prokaryotes > Bacteria > Bacteroidota > Runella)
Derived from the reference map by orthology, which does not show that the pathway is active here.

[Reaction sequence 1]
Step 1: L-Glutamate => L-Glutamyl-tRNA(Glu). tRNA(Glu) + L-Glutamate + ATP <=> L-Glutamyl-tRNA(Glu) + Diphosphate + AMP (R05578, EC 6.1.1.17). Catalysed by glutamyl-tRNA synthetase: DR864_20270.
Step 2: L-Glutamyl-tRNA(Glu) => (S)-4-Amino-5-oxopentanoate. L-Glutamyl-tRNA(Glu) + NADPH + H+ <=> (S)-4-Amino-5-oxopentanoate + tRNA(Glu) + NADP+ (R04109, EC 1.2.1.70). Catalysed by glutamyl-tRNA reductase: DR864_16945.
Step 3: (S)-4-Amino-5-oxopentanoate => 5-Aminolevulinate. 5-Aminolevulinate <=> (S)-4-Amino-5-oxopentanoate (R02272, EC 5.4.3.8). Catalysed by glutamate-1-semialdehyde 2,1-aminomutase: hemL (DR864_22870).
Step 4: 5-Aminolevulinate => Porphobilinogen. 2 5-Aminolevulinate <=> Porphobilinogen + 2 H2O (R00036, EC 4.2.1.24). Catalysed by porphobilinogen synthase: DR864_16400.
Step 5: Porphobilinogen => Hydroxymethylbilane. 4 Porphobilinogen + H2O <=> Hydroxymethylbilane + 4 Ammonia (R00084, EC 2.5.1.61). Catalysed by hydroxymethylbilane synthase: DR864_13150.
Step 6: Hydroxymethylbilane => Uroporphyrinogen III. Hydroxymethylbilane <=> Uroporphyrinogen III + H2O (R03165, EC 4.2.1.75). Catalysed by uroporphyrinogen-III synthase: DR864_08235.
Step 7: Uroporphyrinogen III => Coproporphyrinogen III. Uroporphyrinogen III <=> Coproporphyrinogen III + 4 CO2 (R03197, EC 4.1.1.37). Catalysed by uroporphyrinogen decarboxylase: hemE (DR864_16135).
Step 8: Coproporphyrinogen III => Protoporphyrinogen IX. Coproporphyrinogen III + Oxygen <=> Protoporphyrinogen IX + 2 CO2 + 2 H2O (R03220, EC 1.3.3.3). Catalysed by coproporphyrinogen III oxidase: DR864_03495. Alternatively: Coproporphyrinogen III + 2 S-Adenosyl-L-methionine <=> Protoporphyrinogen IX + 2 CO2 + 2 L-Methionine + 2 5'-Deoxyadenosine (R06895, EC 1.3.98.3). Catalysed by oxygen-independent coproporphyrinogen III oxidase: hemN (DR864_27730).
Step 9: Protoporphyrinogen IX => Protoporphyrin. Protoporphyrinogen IX + 3 Acceptor <=> Protoporphyrin + 3 Reduced acceptor (R12605, EC 1.3.99.-). Catalysed by protoporphyrinogen IX oxidase: hemJ (DR864_10530).
Step 10: Protoporphyrin => Heme. Protoporphyrin + Fe2+ <=> Heme + 2 H+ (R00310, EC 4.98.1.1). Catalysed by protoporphyrin/coproporphyrin ferrochelatase: DR864_20425.

[Reaction sequence 2]
Step 1: GTP => 2,5-Diamino-6-(5-phospho-D-ribosylamino)pyrimidin-4(3H)-one. GTP + 4 H2O <=> Formate + 2,5-Diamino-6-(5-phospho-D-ribosylamino)pyrimidin-4(3H)-one + 2 Orthophosphate (R00425, EC 3.5.4.25). Catalysed by 3,4-dihydroxy 2-butanone 4-phosphate synthase / GTP cyclohydrolase II: DR864_19305.
Step 2: 2,5-Diamino-6-(5-phospho-D-ribosylamino)pyrimidin-4(3H)-one => 5-Amino-6-(5'-phosphoribosylamino)uracil. 2,5-Diamino-6-(5-phospho-D-ribosylamino)pyrimidin-4(3H)-one + H2O <=> 5-Amino-6-(5'-phosphoribosylamino)uracil + Ammonia (R03459, EC 3.5.4.26). Catalysed by diaminohydroxyphosphoribosylaminopyrimidine deaminase / 5-amino-6-(5-phosphoribosylamino)uracil reductase: ribD (DR864_09845).
Step 3: 5-Amino-6-(5'-phosphoribosylamino)uracil => 5-Amino-6-(5'-phospho-D-ribitylamino)uracil. 5-Amino-6-(5'-phospho-D-ribitylamino)uracil + NADP+ <=> 5-Amino-6-(5'-phosphoribosylamino)uracil + NADPH + H+ (R03458, EC 1.1.1.193). Catalysed by diaminohydroxyphosphoribosylaminopyrimidine deaminase / 5-amino-6-(5-phosphoribosylamino)uracil reductase: ribD.
Step 4: 5-Amino-6-(5'-phospho-D-ribitylamino)uracil => 5-Amino-6-(1-D-ribitylamino)uracil. 5-Amino-6-(5'-phospho-D-ribitylamino)uracil + H2O <=> 5-Amino-6-(1-D-ribitylamino)uracil + Orthophosphate (R07280, EC 3.1.3.104). Catalysed by FMN hydrolase / 5-amino-6-(5-phospho-D-ribitylamino)uracil phosphatase: DR864_13585.
Step 5: New starting compound: D-Ribulose 5-phosphate => L-3,4-Dihydroxybutan-2-one 4-phosphate. D-Ribulose 5-phosphate <=> L-3,4-Dihydroxybutan-2-one 4-phosphate + Formate (R07281, EC 4.1.99.12). Catalysed by 3,4-dihydroxy 2-butanone 4-phosphate synthase / GTP cyclohydrolase II: DR864_19305.
Step 6: 5-Amino-6-(1-D-ribitylamino)uracil + L-3,4-Dihydroxybutan-2-one 4-phosphate => 6,7-Dimethyl-8-(D-ribityl)lumazine. 5-Amino-6-(1-D-ribitylamino)uracil + L-3,4-Dihydroxybutan-2-one 4-phosphate <=> 6,7-Dimethyl-8-(D-ribityl)lumazine + 2 H2O + Orthophosphate (R04457, EC 2.5.1.78). Catalysed by 6,7-dimethyl-8-ribityllumazine synthase: DR864_18980.
Step 7: 6,7-Dimethyl-8-(D-ribityl)lumazine => Riboflavin. 2 6,7-Dimethyl-8-(D-ribityl)lumazine <=> Riboflavin + 5-Amino-6-(1-D-ribitylamino)uracil (R00066, EC 2.5.1.9). Catalysed by riboflavin synthase: DR864_18295.
Step 8: Riboflavin => FMN. ATP + Riboflavin <=> ADP + FMN (R00549, EC 2.7.1.26). Catalysed by riboflavin kinase / FMN adenylyltransferase: DR864_04690.
Step 9: FMN => FAD. ATP + FMN <=> Diphosphate + FAD (R00161, EC 2.7.7.2). Catalysed by riboflavin kinase / FMN adenylyltransferase: DR864_04690.

[Reaction sequence 3 (genes listed for only part of it)]
Step 1: GTP => Formamidopyrimidine nucleoside triphosphate. GTP + H2O <=> Formamidopyrimidine nucleoside triphosphate (R00428, EC 3.5.4.16). Catalysed by GTP cyclohydrolase IA: DR864_27690.
Step 2: Formamidopyrimidine nucleoside triphosphate => 2,5-Diaminopyrimidine nucleoside triphosphate. Formamidopyrimidine nucleoside triphosphate + H2O <=> 2,5-Diaminopyrimidine nucleoside triphosphate + Formate (R05046, EC 3.5.4.16). Catalysed by GTP cyclohydrolase IA: DR864_27690.
Step 3: 2,5-Diaminopyrimidine nucleoside triphosphate <=> 2,5-Diamino-6-(5'-triphosphoryl-3',4'-trihydroxy-2'-oxopentyl)-amino-4-oxopyrimidine (R05048, EC 3.5.4.16). Catalysed by GTP cyclohydrolase IA: DR864_27690.
Step 4: 2,5-Diamino-6-(5'-triphosphoryl-3',4'-trihydroxy-2'-oxopentyl)-amino-4-oxopyrimidine => 7,8-Dihydroneopterin 3'-triphosphate. 7,8-Dihydroneopterin 3'-triphosphate + H2O <=> 2,5-Diamino-6-(5'-triphosphoryl-3',4'-trihydroxy-2'-oxopentyl)-amino-4-oxopyrimidine (R04639, EC 3.5.4.16). Catalysed by GTP cyclohydrolase IA: DR864_27690.
Step 5: 7,8-Dihydroneopterin 3'-triphosphate => Dihydroneopterin phosphate. Reaction R04638. No gene is listed for this step.
Step 6: Dihydroneopterin phosphate => 7,8-Dihydroneopterin. Reaction R04621. No gene is listed for this step.
- Alternative to steps 5-6: 7,8-Dihydroneopterin 3'-triphosphate => 7,8-Dihydroneopterin. 7,8-Dihydroneopterin 3'-triphosphate + 3 H2O <=> 7,8-Dihydroneopterin + 3 Orthophosphate (R04620, EC 3.1.3.1). Catalysed by alkaline phosphatase: DR864_05305; alkaline phosphatase D: DR864_25885.
Step 7: 7,8-Dihydroneopterin => 6-(Hydroxymethyl)-7,8-dihydropterin. 7,8-Dihydroneopterin <=> Glycolaldehyde + 6-(Hydroxymethyl)-7,8-dihydropterin (R03504, EC 4.1.2.25). Catalysed by 7,8-dihydroneopterin aldolase/epimerase/oxygenase: folB (DR864_20655).
Step 8: 6-(Hydroxymethyl)-7,8-dihydropterin => 6-Hydroxymethyl-7,8-dihydropterin diphosphate. ATP + 6-(Hydroxymethyl)-7,8-dihydropterin <=> AMP + 6-Hydroxymethyl-7,8-dihydropterin diphosphate (R03503, EC 2.7.6.3). Catalysed by 2-amino-4-hydroxy-6-hydroxymethyldihydropteridine diphosphokinase: folK (DR864_10395).
Step 9: From the product of step 7: 6-(Hydroxymethyl)-7,8-dihydropterin => Dihydropteroate. 6-(Hydroxymethyl)-7,8-dihydropterin + 4-Aminobenzoate <=> Dihydropteroate + H2O (R03066, EC 2.5.1.15). Catalysed by dihydropteroate synthase: folP (DR864_26705).
Step 10: From the product of step 8: 6-Hydroxymethyl-7,8-dihydropterin diphosphate => Dihydropteroate. 6-Hydroxymethyl-7,8-dihydropterin diphosphate + 4-Aminobenzoate <=> Diphosphate + Dihydropteroate (R03067, EC 2.5.1.15). Catalysed by dihydropteroate synthase: folP.
Step 11: Dihydropteroate => Dihydrofolate. ATP + Dihydropteroate + L-Glutamate <=> ADP + Orthophosphate + Dihydrofolate (R02237, EC 6.3.2.12, 6.3.2.17). Catalysed by dihydrofolate synthase / folylpolyglutamate synthase: DR864_03610.
Step 12: Dihydrofolate <=> Tetrahydrofolate. Tetrahydrofolate + NAD+ <=> Dihydrofolate + NADH + H+ (R00936, EC 1.5.1.3). Catalysed by dihydrofolate reductase: DR864_02675, DR864_12535. Alternatively: Tetrahydrofolate + NADP+ <=> Dihydrofolate + NADPH + H+ (R00939, EC 1.5.1.3). Catalysed by dihydrofolate reductase: DR864_02675, DR864_12535.

[Reaction sequence 4]
Step 1: UMP <=> UDP. ATP + UMP <=> ADP + UDP (R00158, EC 2.7.4.22). Catalysed by uridylate kinase: DR864_14410.
Step 2: UDP <=> UTP. ATP + UDP <=> ADP + UTP (R00156, EC 2.7.4.6). Catalysed by nucleoside-diphosphate kinase: DR864_20620.
Step 3: UTP => CTP. ATP + UTP + Ammonia <=> ADP + Orthophosphate + CTP (R00571, EC 6.3.4.2). Catalysed by CTP synthase: DR864_09850. Alternatively: ATP + UTP + L-Glutamine + H2O <=> ADP + Orthophosphate + CTP + L-Glutamate (R00573, EC 6.3.4.2). Catalysed by CTP synthase: DR864_09850.
Step 4: CTP <=> CDP. ATP + CDP <=> ADP + CTP (R00570, EC 2.7.4.6). Catalysed by nucleoside-diphosphate kinase: DR864_20620.

[Reaction sequence 5]
Step 1: L-Aspartate => Iminoaspartate. L-Aspartate + Oxygen <=> Iminoaspartate + Hydrogen peroxide (R00481, EC 1.4.3.16). Catalysed by L-aspartate oxidase: nadB (DR864_14805).
Step 2: Iminoaspartate => Quinolinate. Quinolinate + 2 H2O + Orthophosphate <=> Iminoaspartate + Glycerone phosphate (R04292, EC 2.5.1.72). Catalysed by quinolinate synthase: DR864_07205.
Step 3: Quinolinate => Nicotinate D-ribonucleotide. Nicotinate D-ribonucleotide + Diphosphate + CO2 <=> Quinolinate + 5-Phospho-alpha-D-ribose 1-diphosphate (R03348, EC 2.4.2.19). Catalysed by nicotinate-nucleotide pyrophosphorylase (carboxylating): nadC (DR864_01840).
Step 4: Nicotinate D-ribonucleotide => Deamino-NAD+. ATP + Nicotinate D-ribonucleotide <=> Diphosphate + Deamino-NAD+ (R03005, EC 2.7.7.18). Catalysed by nicotinate-nucleotide adenylyltransferase: DR864_21835.
Step 5: Deamino-NAD+ => NAD+. ATP + Deamino-NAD+ + L-Glutamine + H2O <=> AMP + Diphosphate + NAD+ + L-Glutamate (R00257, EC 6.3.5.1). Catalysed by NAD+ synthase (glutamine-hydrolysing): nadE (DR864_13130).

[Reaction sequence 6]
Step 1: Pantothenate => D-4'-Phosphopantothenate. ATP + Pantothenate <=> ADP + D-4'-Phosphopantothenate (R03018, EC 2.7.1.33). Catalysed by type III pantothenate kinase: DR864_02330, DR864_19335.
Step 2: D-4'-Phosphopantothenate => (R)-4'-Phosphopantothenoyl-L-cysteine. CTP + D-4'-Phosphopantothenate + L-Cysteine <=> CMP + Diphosphate + (R)-4'-Phosphopantothenoyl-L-cysteine (R04231, EC 6.3.2.5). Catalysed by phosphopantothenoylcysteine decarboxylase / phosphopantothenate---cysteine ligase: coaBC (DR864_02460).
Step 3: (R)-4'-Phosphopantothenoyl-L-cysteine => Pantetheine 4'-phosphate. (R)-4'-Phosphopantothenoyl-L-cysteine <=> Pantetheine 4'-phosphate + CO2 (R03269, EC 4.1.1.36). Catalysed by phosphopantothenoylcysteine decarboxylase / phosphopantothenate---cysteine ligase: coaBC.
Step 4: Pantetheine 4'-phosphate => Dephospho-CoA. ATP + Pantetheine 4'-phosphate <=> Diphosphate + Dephospho-CoA (R03035, EC 2.7.7.3). Catalysed by pantetheine-phosphate adenylyltransferase: DR864_06840.
Step 5: Dephospho-CoA => CoA. ATP + Dephospho-CoA <=> ADP + CoA (R00130, EC 2.7.1.24). Catalysed by dephospho-CoA kinase: DR864_09765.

[Reaction sequence 7]
Step 1: GTP => (8S)-3',8-Cyclo-7,8-dihydroguanosine 5'-triphosphate. GTP + S-Adenosyl-L-methionine + Reduced acceptor <=> (8S)-3',8-Cyclo-7,8-dihydroguanosine 5'-triphosphate + 5'-Deoxyadenosine + L-Methionine + Acceptor (R09394, EC 4.1.99.22). Catalysed by GTP 3',8-cyclase: moaA (DR864_02175).
Step 2: (8S)-3',8-Cyclo-7,8-dihydroguanosine 5'-triphosphate => Precursor Z. (8S)-3',8-Cyclo-7,8-dihydroguanosine 5'-triphosphate + H2O <=> Precursor Z + Diphosphate (R11372, EC 4.6.1.17). Catalysed by cyclic pyranopterin monophosphate synthase: moaC (DR864_20660).
Step 3: Precursor Z => Molybdopterin. Precursor Z + 2 Thiocarboxy-[sulfur-carrier protein] <=> Molybdopterin + 2 Sulfur-carrier protein (R09395, EC 2.8.1.12). Catalysed by molybdopterin synthase catalytic subunit: DR864_05185.
Step 4: Molybdopterin => Adenylated molybdopterin. ATP + Molybdopterin <=> Diphosphate + Adenylated molybdopterin (R09726, EC 2.7.7.75). Catalysed by molybdopterin adenylyltransferase: DR864_04030.
Step 5: Adenylated molybdopterin => Molybdoenzyme molybdenum cofactor. Adenylated molybdopterin + Molybdate <=> Molybdoenzyme molybdenum cofactor + AMP + H2O (R09735, EC 2.10.1.1). Catalysed by molybdopterin molybdotransferase: DR864_14160.

[Reaction sequence 8]
Step 1: IMP => N6-(1,2-Dicarboxyethyl)-AMP. GTP + IMP + L-Aspartate <=> GDP + Orthophosphate + N6-(1,2-Dicarboxyethyl)-AMP (R01135, EC 6.3.4.4). Catalysed by adenylosuccinate synthase: DR864_07835.
Step 2: N6-(1,2-Dicarboxyethyl)-AMP => AMP. N6-(1,2-Dicarboxyethyl)-AMP <=> Fumarate + AMP (R01083, EC 4.3.2.2). Catalysed by adenylosuccinate lyase: DR864_26250.
Step 3: AMP => ADP. ATP + AMP <=> 2 ADP (R00127, EC 2.7.4.3). Catalysed by adenylate kinase: DR864_20150.
Step 4: ADP => ATP. ATP + NDP <=> ADP + Nucleoside triphosphate (R00331, EC 2.7.4.6). Catalysed by nucleoside-diphosphate kinase: DR864_20620.

[Reaction sequence 9]
Step 1: Octanoyl-[acp] => [Lipoyl-carrier protein E2]-N6-octanoyl-L-lysine. Octanoyl-[acp] + Lipoyl-carrier protein E2 <=> [Lipoyl-carrier protein E2]-N6-octanoyl-L-lysine + Acyl-carrier protein (R12427, EC 2.3.1.181). Catalysed by lipoyl(octanoyl) transferase: DR864_05865.
Step 2: [Lipoyl-carrier protein E2]-N6-octanoyl-L-lysine => Enzyme N6-(dihydrolipoyl)lysine. [Lipoyl-carrier protein E2]-N6-octanoyl-L-lysine + [Fe-S] cluster scaffold protein carrying a [4Fe-4S]2+ cluster + 2 S-Adenosyl-L-methionine + 2 Reduced [2Fe-2S] ferredoxin + 8 H+ <=> Enzyme N6-(dihydrolipoyl)lysine + [Fe-S] cluster scaffold protein + 2 Hydrogen sulfide + 4 Fe2+ + 2 L-Methionine + 2 5'-Deoxyadenosine + 2 Oxidized [2Fe-2S] ferredoxin (R12423, EC 2.8.1.8). Catalysed by lipoyl synthase: lipA (DR864_01525).
Step 3: From the substrate of step 1: Octanoyl-[acp] => [Glycine cleavage system H]-N6-octanoyl-L-lysine. Octanoyl-[acp] + Glycine cleavage system H <=> [Glycine cleavage system H]-N6-octanoyl-L-lysine + Acyl-carrier protein (R12428, EC 2.3.1.181). Catalysed by lipoyl(octanoyl) transferase: DR864_05865.
Step 4: [Glycine cleavage system H]-N6-octanoyl-L-lysine => Dihydrolipoylprotein. [Glycine cleavage system H]-N6-octanoyl-L-lysine + [Fe-S] cluster scaffold protein carrying a [4Fe-4S]2+ cluster + 2 S-Adenosyl-L-methionine + 2 Reduced [2Fe-2S] ferredoxin + 8 H+ <=> Dihydrolipoylprotein + [Fe-S] cluster scaffold protein + 2 Hydrogen sulfide + 4 Fe2+ + 2 L-Methionine + 2 5'-Deoxyadenosine + 2 Oxidized [2Fe-2S] ferredoxin (R12424, EC 2.8.1.8). Catalysed by lipoyl synthase: lipA.

[Reaction sequence 10 (genes listed for only part of it)]
Step 1: Chorismate <=> Isochorismate. Reaction R01717. No gene is listed for this step.
Step 2: Isochorismate => 2-Succinyl-5-enolpyruvyl-6-hydroxy-3-cyclohexene-1-carboxylate. Isochorismate + 2-Oxoglutarate <=> 2-Succinyl-5-enolpyruvyl-6-hydroxy-3-cyclohexene-1-carboxylate + CO2 (R08165, EC 2.2.1.9). Catalysed by 2-succinyl-5-enolpyruvyl-6-hydroxy-3-cyclohexene-1-carboxylate synthase: menD (DR864_24605).
Step 3: 2-Succinyl-5-enolpyruvyl-6-hydroxy-3-cyclohexene-1-carboxylate => (1R,6R)-6-Hydroxy-2-succinylcyclohexa-2,4-diene-1-carboxylate. Reaction R08166. No gene is listed for this step.
Step 4: (1R,6R)-6-Hydroxy-2-succinylcyclohexa-2,4-diene-1-carboxylate => 2-Succinylbenzoate. 2-Succinylbenzoate + H2O <=> (1R,6R)-6-Hydroxy-2-succinylcyclohexa-2,4-diene-1-carboxylate (R04031, EC 4.2.1.113). Catalysed by o-succinylbenzoate synthase: DR864_01235.
Step 5: 2-Succinylbenzoate => 2-Succinylbenzoyl-CoA. ATP + 2-Succinylbenzoate + CoA <=> AMP + Diphosphate + 2-Succinylbenzoyl-CoA (R04030, EC 6.2.1.26). Catalysed by o-succinylbenzoate---CoA ligase: DR864_14105.
Step 6: 2-Succinylbenzoyl-CoA => 1,4-Dihydroxy-2-naphthoyl-CoA. 2-Succinylbenzoyl-CoA <=> 1,4-Dihydroxy-2-naphthoyl-CoA + H2O (R07263, EC 4.1.3.36). Catalysed by naphthoate synthase: DR864_07175.
Step 7: 1,4-Dihydroxy-2-naphthoyl-CoA => 1,4-Dihydroxy-2-naphthoate. 1,4-Dihydroxy-2-naphthoyl-CoA + H2O <=> 1,4-Dihydroxy-2-naphthoate + CoA (R07262, EC 3.1.2.28). Catalysed by 1,4-dihydroxy-2-naphthoyl-CoA hydrolase: DR864_17110.
Step 8: 1,4-Dihydroxy-2-naphthoate + all-trans-Polyprenyl diphosphate => Demethylmenaquinol. all-trans-Polyprenyl diphosphate + 1,4-Dihydroxy-2-naphthoate <=> Demethylmenaquinol + Diphosphate + CO2 (R10757, EC 2.5.1.74). Catalysed by 1,4-dihydroxy-2-naphthoate polyprenyltransferase: DR864_14135.
Step 9: Demethylmenaquinol => Menaquinol. Demethylmenaquinol + S-Adenosyl-L-methionine <=> Menaquinol + S-Adenosyl-L-homocysteine (R09736, EC 2.1.1.163). Catalysed by demethylmenaquinone methyltransferase / 2-methoxy-6-polyprenyl-1,4-benzoquinol methylase: DR864_17480.

[Reaction sequence 11 (genes listed for only part of it)]
Step 1: L-Glutamyl-tRNA(Glu) => (S)-4-Amino-5-oxopentanoate. Reaction R04109 (DR864_16945), as in step 2 of reaction sequence 1.
Step 2: (S)-4-Amino-5-oxopentanoate => 5-Aminolevulinate. Reaction R02272 (hemL), as in step 3 of reaction sequence 1.
Step 3: 5-Aminolevulinate => Porphobilinogen. Reaction R00036 (DR864_16400), as in step 4 of reaction sequence 1.
Step 4: Porphobilinogen => Hydroxymethylbilane. Reaction R00084 (DR864_13150), as in step 5 of reaction sequence 1.
Step 5: Hydroxymethylbilane => Uroporphyrinogen III. Reaction R03165 (DR864_08235), as in step 6 of reaction sequence 1.
Step 6: Uroporphyrinogen III => Precorrin 2. 2 S-Adenosyl-L-methionine + Uroporphyrinogen III <=> 2 S-Adenosyl-L-homocysteine + Precorrin 2 (R03194, EC 2.1.1.107). Catalysed by uroporphyrin-III C-methyltransferase: cobA (DR864_13085), cobA (DR864_20905).
Step 7: Precorrin 2 => Sirohydrochlorin. Precorrin 2 + NAD+ <=> Sirohydrochlorin + NADH + H+ (R03947, EC 1.3.1.76). Catalysed by precorrin-2 dehydrogenase: DR864_14525.
Step 8: Sirohydrochlorin => Siroheme. Reaction R02864. No gene is listed for this step.

[Reaction sequence 12]
Step 1: L-Glutamine => Carbamoyl phosphate. 2 ATP + L-Glutamine + HCO3- + H2O <=> 2 ADP + Orthophosphate + L-Glutamate + Carbamoyl phosphate (R00575, EC 6.3.5.5). Catalysed by carbamoyl-phosphate synthase large subunit: DR864_03030; carbamoyl-phosphate synthase small subunit: DR864_17190.
Step 2: Carbamoyl phosphate => N-Carbamoyl-L-aspartate. Carbamoyl phosphate + L-Aspartate <=> Orthophosphate + N-Carbamoyl-L-aspartate (R01397, EC 2.1.3.2). Catalysed by aspartate carbamoyltransferase catalytic subunit: DR864_17720.
Step 3: N-Carbamoyl-L-aspartate => (S)-Dihydroorotate. (S)-Dihydroorotate + H2O <=> N-Carbamoyl-L-aspartate (R01993, EC 3.5.2.3). Catalysed by dihydroorotase: DR864_17845, DR864_19010.
Step 4: (S)-Dihydroorotate => Orotate. (S)-Dihydroorotate + Quinone <=> Orotate + Hydroquinone (R01868, EC 1.3.5.2). Catalysed by dihydroorotate dehydrogenase: DR864_15395.
Step 5: Orotate + 5-Phospho-alpha-D-ribose 1-diphosphate => Orotidine 5'-phosphate. Orotidine 5'-phosphate + Diphosphate <=> Orotate + 5-Phospho-alpha-D-ribose 1-diphosphate (R01870, EC 2.4.2.10). Catalysed by orotate phosphoribosyltransferase: DR864_27815.
Step 6: Orotidine 5'-phosphate => UMP. Orotidine 5'-phosphate <=> UMP + CO2 (R00965, EC 4.1.1.23). Catalysed by orotidine-5'-phosphate decarboxylase: pyrF (DR864_17100).

[Reaction sequence 13 (genes listed for only part of it)]
Step 1: Malonyl-[acyl-carrier protein] => Malonyl-[acp] methyl ester. Reaction R09543. No gene is listed for this step.
Step 2: Malonyl-[acp] methyl ester => 3-Ketoglutaryl-[acp] methyl ester. Malonyl-[acp] methyl ester + Malonyl-[acyl-carrier protein] <=> 3-Ketoglutaryl-[acp] methyl ester + CO2 + Acyl-carrier protein (R10115, EC 2.3.1.179). Catalysed by 3-oxoacyl-[acyl-carrier-protein] synthase II: fabF (DR864_21825).
Step 3: 3-Ketoglutaryl-[acp] methyl ester => 3-Hydroxyglutaryl-[acp] methyl ester. 3-Ketoglutaryl-[acp] methyl ester + NADPH + H+ <=> 3-Hydroxyglutaryl-[acp] methyl ester + NADP+ (R10116, EC 1.1.1.100). Catalysed by 3-oxoacyl-[acyl-carrier protein] reductase: DR864_02275, DR864_15920, DR864_20030.
Step 4: 3-Hydroxyglutaryl-[acp] methyl ester => Enoylglutaryl-[acp] methyl ester. Reaction R10117. No gene is listed for this step.
Step 5: Enoylglutaryl-[acp] methyl ester => Glutaryl-[acp] methyl ester. Enoylglutaryl-[acp] methyl ester + NADPH + H+ <=> Glutaryl-[acp] methyl ester + NADP+ (R10118, EC 1.3.1.10). Catalysed by enoyl-[acyl-carrier protein] reductase I: DR864_27950.
Step 6: Glutaryl-[acp] methyl ester => 3-Ketopimeloyl-[acp] methyl ester. Glutaryl-[acp] methyl ester + Malonyl-[acyl-carrier protein] <=> 3-Ketopimeloyl-[acp] methyl ester + CO2 + Acyl-carrier protein (R10119, EC 2.3.1.179). Catalysed by 3-oxoacyl-[acyl-carrier-protein] synthase II: fabF.
Step 7: 3-Ketopimeloyl-[acp] methyl ester => 3-Hydroxypimeloyl-[acp] methyl ester. 3-Ketopimeloyl-[acp] methyl ester + NADPH + H+ <=> 3-Hydroxypimeloyl-[acp] methyl ester + NADP+ (R10120, EC 1.1.1.100). Catalysed by 3-oxoacyl-[acyl-carrier protein] reductase: DR864_02275, DR864_15920, DR864_20030.
Step 8: 3-Hydroxypimeloyl-[acp] methyl ester => Enoylpimeloyl-[acp] methyl ester. Reaction R10121. No gene is listed for this step.
Step 9: Enoylpimeloyl-[acp] methyl ester => Pimeloyl-[acyl-carrier protein] methyl ester. Enoylpimeloyl-[acp] methyl ester + NADPH + H+ <=> Pimeloyl-[acyl-carrier protein] methyl ester + NADP+ (R10122, EC 1.3.1.10). Catalysed by enoyl-[acyl-carrier protein] reductase I: DR864_27950.
Step 10: Pimeloyl-[acyl-carrier protein] methyl ester => Pimeloyl-[acyl-carrier protein]. Reaction R09725. No gene is listed for this step.

[Reaction sequence 14 (genes listed for only part of it)]
Step 1: D-Glucose 1-phosphate => UDP-glucose. UTP + D-Glucose 1-phosphate <=> Diphosphate + UDP-glucose (R00289, EC 2.7.7.9). Catalysed by UTP--glucose-1-phosphate uridylyltransferase: galU (DR864_10455).
Step 2: UDP-glucose => UDP-glucuronate. UDP-glucose + H2O + 2 NAD+ <=> UDP-glucuronate + 2 NADH + 2 H+ (R00286, EC 1.1.1.22). Catalysed by UDPglucose 6-dehydrogenase: DR864_09725.
Step 3: UDP-glucuronate => beta-D-Glucuronoside. Reaction R01383. No gene is listed for this step.
Step 4: beta-D-Glucuronoside => D-Glucuronate. H2O + beta-D-Glucuronoside <=> D-Glucuronate + Alcohol (R01478, EC 3.2.1.31). Catalysed by beta-glucuronidase: DR864_12650.
Step 5: D-Glucuronate => L-Gulonate. Reaction R01481. No gene is listed for this step.
Step 6: L-Gulonate => L-Gulono-1,4-lactone. L-Gulono-1,4-lactone + H2O <=> L-Gulonate (R02933, EC 3.1.1.17). Catalysed by gluconolactonase: DR864_00720, DR864_09260, DR864_22395, DR864_23075, DR864_24485, DR864_25980.
Step 7: L-Gulono-1,4-lactone => Ascorbate. Reaction R03184 then R00647 or R10053. No gene is listed for this step.

[Reaction sequence 15 (genes listed for only part of it)]
Step 1: L-Valine <=> 3-Methyl-2-oxobutanoic acid. L-Valine + 2-Oxoglutarate <=> 3-Methyl-2-oxobutanoic acid + L-Glutamate (R01214, EC 2.6.1.42). Catalysed by branched-chain amino acid aminotransferase: DR864_09975, DR864_19385.
Step 2: 3-Methyl-2-oxobutanoic acid => 2-Dehydropantoate. 5,10-Methylenetetrahydrofolate + 3-Methyl-2-oxobutanoic acid + H2O <=> Tetrahydrofolate + 2-Dehydropantoate (R01226, EC 2.1.2.11). Catalysed by 3-methyl-2-oxobutanoate hydroxymethyltransferase: panB (DR864_21310).
Step 3: 2-Dehydropantoate => (R)-Pantoate. Reaction R02472. No gene is listed for this step.
Step 4: New starting compound: L-Aspartate => beta-Alanine. L-Aspartate <=> beta-Alanine + CO2 (R00489, EC 4.1.1.11). Catalysed by aspartate 1-decarboxylase: DR864_13705.
Step 5: (R)-Pantoate + beta-Alanine => Pantothenate. ATP + (R)-Pantoate + beta-Alanine <=> AMP + Diphosphate + Pantothenate (R02473, EC 6.3.2.1). Catalysed by pantoate--beta-alanine ligase: DR864_13700.

[Reaction sequence 16 (genes listed for only part of it)]
Step 1: Phosphoenolpyruvate => (2R)-O-Phospho-3-sulfolactate. (2R)-O-Phospho-3-sulfolactate <=> Sulfite + Phosphoenolpyruvate (R07476, EC 4.4.1.19). Catalysed by phosphosulfolactate synthase: DR864_10290.
Step 2: (2R)-O-Phospho-3-sulfolactate => (2R)-3-Sulfolactate. (2R)-O-Phospho-3-sulfolactate + H2O <=> (2R)-3-Sulfolactate + Orthophosphate (R05789, EC 3.1.3.71). Catalysed by 2-phosphosulfolactate phosphatase: DR864_19750.
Step 3: (2R)-3-Sulfolactate => 3-Sulfopyruvate. (2R)-3-Sulfolactate + NAD+ <=> 3-Sulfopyruvate + NADH + H+ (R07136, EC 1.1.1.337). Catalysed by L-2-hydroxycarboxylate dehydrogenase (NAD+): DR864_22800.
Step 4: 3-Sulfopyruvate => Sulfoacetaldehyde. Reaction R05774. No gene is listed for this step.
Step 5: Sulfoacetaldehyde => Coenzyme M. Reaction R09153. No gene is listed for this step.

[Reaction sequence 17 (genes listed for only part of it)]
Step 1: Tetrahydrofolate => 5,10-Methylenetetrahydrofolate. 5,10-Methylenetetrahydrofolate + Glycine + H2O <=> Tetrahydrofolate + L-Serine (R00945, EC 2.1.2.1). Catalysed by glycine hydroxymethyltransferase: glyA (DR864_16360).
Step 2: 5,10-Methylenetetrahydrofolate <=> 5,10-Methenyltetrahydrofolate. 5,10-Methylenetetrahydrofolate + NADP+ <=> 5,10-Methenyltetrahydrofolate + NADPH (R01220, EC 1.5.1.5). Catalysed by methylenetetrahydrofolate dehydrogenase (NADP+) / methenyltetrahydrofolate cyclohydrolase: DR864_24535.
Step 3: 5,10-Methenyltetrahydrofolate <=> 10-Formyltetrahydrofolate. 5,10-Methenyltetrahydrofolate + H2O <=> 10-Formyltetrahydrofolate + H+ (R01655, EC 3.5.4.9). Catalysed by methylenetetrahydrofolate dehydrogenase (NADP+) / methenyltetrahydrofolate cyclohydrolase: DR864_24535.
Step 4: 10-Formyltetrahydrofolate => Tetrahydrofolate. Reaction R00943. No gene is listed for this step.

[Reaction sequence 18 (genes listed for only part of it)]
Step 1: Pimeloyl-[acyl-carrier protein] => 8-Amino-7-oxononanoate. Pimeloyl-[acyl-carrier protein] + L-Alanine <=> 8-Amino-7-oxononanoate + Acyl-carrier protein + CO2 (R10124, EC 2.3.1.47). Catalysed by 8-amino-7-oxononanoate synthase: DR864_13960.
Step 2: New starting compound: Pimeloyl-CoA => 8-Amino-7-oxononanoate. Pimeloyl-CoA + L-Alanine <=> 8-Amino-7-oxononanoate + CoA + CO2 (R03210, EC 2.3.1.47). Catalysed by 8-amino-7-oxononanoate synthase: DR864_13960.
Step 3: 8-Amino-7-oxononanoate => 7,8-Diaminononanoate. Reaction R03231. No gene is listed for this step.
Step 4: 7,8-Diaminononanoate => Dethiobiotin. Reaction R03182. No gene is listed for this step.
Step 5: Dethiobiotin => Biotin. Dethiobiotin + Sulfur donor + 2 S-Adenosyl-L-methionine + 2 e- + 2 H+ <=> Biotin + 2 L-Methionine + 2 5'-Deoxyadenosine (R01078, EC 2.8.1.6). Catalysed by biotin synthase: bioB (DR864_19110).

[Further reactions]
- 4-Amino-5-hydroxymethyl-2-methylpyrimidine diphosphate + 2-(2-Carboxy-4-methylthiazol-5-yl)ethyl phosphate => Thiamin monophosphate. 4-Amino-5-hydroxymethyl-2-methylpyrimidine diphosphate + 2-(2-Carboxy-4-methylthiazol-5-yl)ethyl phosphate <=> Thiamin monophosphate + Diphosphate + CO2 (R10712, EC 2.5.1.3). Catalysed by thiamine-phosphate pyrophosphorylase: DR864_09395.
- Thiamin monophosphate => Thiamin diphosphate. ATP + Thiamin monophosphate <=> ADP + Thiamin diphosphate (R00617, EC 2.7.4.16). Catalysed by thiamine-monophosphate kinase: thiL (DR864_18900).
- 2-Methoxy-6-all-trans-polyprenyl-1,4-benzoquinol => 5-Methoxy-2-methyl-3-(all-trans-polyprenyl)benzene-1,4-diol. S-Adenosyl-L-methionine + 2-Methoxy-6-all-trans-polyprenyl-1,4-benzoquinol <=> S-Adenosyl-L-homocysteine + 5-Methoxy-2-methyl-3-(all-trans-polyprenyl)benzene-1,4-diol (R09737, EC 2.1.1.201). Catalysed by demethylmenaquinone methyltransferase / 2-methoxy-6-polyprenyl-1,4-benzoquinol methylase: DR864_17480.
- Cob(II)yrinate a,c diamide => Adenosyl cobyrinate a,c diamide. 2 ATP + 2 Cob(II)yrinate a,c diamide + [Reduced NADPH---hemoprotein reductase] <=> 2 Triphosphate + 2 Adenosyl cobyrinate a,c diamide + [Oxidized NADPH---hemoprotein reductase] (R12184, EC 2.5.1.17). Catalysed by cob(I)alamin adenosyltransferase: DR864_09970.
- Coproporphyrin III => Fe-coproporphyrin III. Fe-coproporphyrin III + 2 H+ <=> Coproporphyrin III + Fe2+ (R11329, EC 4.99.1.9). Catalysed by protoporphyrin/coproporphyrin ferrochelatase: DR864_20425.
- 3-Hydroxy-L-kynurenine => 3-Hydroxyanthranilate. 3-Hydroxy-L-kynurenine + H2O <=> 3-Hydroxyanthranilate + L-Alanine (R02668, EC 3.7.1.3). Catalysed by kynureninase: kynU (DR864_18930).
- 2-Oxo-3-hydroxy-4-phosphobutanoate <=> O-Phospho-4-hydroxy-L-threonine. O-Phospho-4-hydroxy-L-threonine + 2-Oxoglutarate <=> 2-Oxo-3-hydroxy-4-phosphobutanoate + L-Glutamate (R05085, EC 2.6.1.52). Catalysed by phosphoserine aminotransferase: DR864_19365, DR864_25565.
- 3-Amino-2-oxopropyl phosphate => Pyridoxine phosphate. 3-Amino-2-oxopropyl phosphate + 1-Deoxy-D-xylulose 5-phosphate <=> Pyridoxine phosphate + Orthophosphate + 2 H2O (R05838, EC 2.6.99.2). Catalysed by pyridoxine 5-phosphate synthase: DR864_22540.
- Pyridoxine phosphate => Pyridoxal phosphate. Pyridoxine phosphate + Oxygen <=> Hydrogen peroxide + Pyridoxal phosphate (R00278, EC 1.4.3.5). Catalysed by pyridoxamine 5'-phosphate oxidase: pdxH (DR864_03560).
- Thiamin monophosphate => Thiamine. Thiamin monophosphate + H2O <=> Thiamine + Orthophosphate (R02135, EC 3.1.3.1). Catalysed by alkaline phosphatase: DR864_05305.
- Thiamine => Thiamin diphosphate. ATP + Thiamine <=> AMP + Thiamin diphosphate (R00619, EC 2.7.6.2). Catalysed by thiamine pyrophosphokinase: DR864_08260.
- 3-Aminopropanal => beta-Alanine. 3-Aminopropanal + NAD+ + H2O <=> beta-Alanine + NADH + H+ (R00904, EC 1.2.1.3). Catalysed by aldehyde dehydrogenase (NAD+): DR864_11675.
- Chorismate => 4-Amino-4-deoxychorismate. Chorismate + L-Glutamine <=> 4-Amino-4-deoxychorismate + L-Glutamate (R01716, EC 2.6.1.85). Catalysed by para-aminobenzoate synthetase component I: DR864_21650.
- 4-Amino-4-deoxychorismate => 4-Aminobenzoate. 4-Amino-4-deoxychorismate <=> 4-Aminobenzoate + Pyruvate (R05553, EC 4.1.3.38). Catalysed by 4-amino-4-deoxychorismate lyase: DR864_21655.
- Phylloquinone => Phylloquinol. Phylloquinone + NADH + H+ <=> Phylloquinol + NAD+ (R03816, EC 1.6.5.2). Catalysed by NAD(P)H dehydrogenase (quinone): DR864_04685; NAD(P)H dehydrogenase (quinone): DR864_04965.
- Heme => Heme O. Heme + H2O + trans,trans-Farnesyl diphosphate <=> Heme O + Diphosphate (R07411, EC 2.5.1.141). Catalysed by heme o synthase: cyoE (DR864_10810).
- Heme O => Heme A. Heme O + H2O + 2 Acceptor <=> Heme A + 2 Reduced acceptor (R07412, EC 1.17.99.9). Catalysed by heme a synthase: DR864_10815.
- GTP => 7,8-Dihydroneopterin 3'-triphosphate. GTP + H2O <=> 7,8-Dihydroneopterin 3'-triphosphate + Formate (R00424, EC 3.5.4.16). Catalysed by GTP cyclohydrolase IA: DR864_27690.
- 7,8-Dihydroneopterin 3'-triphosphate => 6-Pyruvoyltetrahydropterin. 7,8-Dihydroneopterin 3'-triphosphate <=> 6-Pyruvoyltetrahydropterin + Triphosphate (R04286, EC 4.2.3.12). Catalysed by 6-pyruvoyltetrahydropterin/6-carboxytetrahydropterin synthase: DR864_08505, DR864_27695.
- 4-Methyl-5-(2-phosphooxyethyl)thiazole + 4-Amino-5-hydroxymethyl-2-methylpyrimidine diphosphate => Thiamin monophosphate. 4-Amino-5-hydroxymethyl-2-methylpyrimidine diphosphate + 4-Methyl-5-(2-phosphooxyethyl)thiazole <=> Diphosphate + Thiamin monophosphate (R03223, EC 2.5.1.3). Catalysed by thiamine-phosphate pyrophosphorylase: DR864_09395.
- Menaquinone => Menaquinol. Menaquinone + H+ + NADH <=> Menaquinol + NAD+ (R02964, EC 1.6.5.2). Catalysed by NAD(P)H dehydrogenase (quinone): DR864_04685; NAD(P)H dehydrogenase (quinone): DR864_04965.
- NAD+ => NADP+. ATP + NAD+ <=> ADP + NADP+ (R00104, EC 2.7.1.23). Catalysed by NAD+ kinase: DR864_20100.
- Dihydrofolate <=> Folate. Dihydrofolate + NAD+ <=> Folate + NADH + H+ (R02235, EC 1.5.1.3). Catalysed by dihydrofolate reductase: DR864_02675, DR864_12535.
- Folate => Tetrahydrofolate. Tetrahydrofolate + 2 NAD+ <=> Folate + 2 NADH + 2 H+ (R00937, EC 1.5.1.3). Catalysed by dihydrofolate reductase: DR864_02675, DR864_12535.
- Tetrahydrofolate <=> THF-L-glutamate. ATP + Tetrahydrofolate + L-Glutamate <=> ADP + Orthophosphate + THF-L-glutamate (R00942, EC 6.3.2.17). Catalysed by dihydrofolate synthase / folylpolyglutamate synthase: DR864_03610.
- Folate => Tetrahydrofolate. Tetrahydrofolate + 2 NADP+ <=> Folate + 2 NADPH + 2 H+ (R00940, EC 1.5.1.3). Catalysed by dihydrofolate reductase: DR864_02675, DR864_12535.
- Dihydrofolate <=> Folate. Dihydrofolate + NADP+ <=> Folate + NADPH + H+ (R02236, EC 1.5.1.3). Catalysed by dihydrofolate reductase: DR864_02675, DR864_12535.
- UDP-glucuronate <=> UDP-D-galacturonate (R01385, EC 5.1.3.6). Catalysed by UDP-glucuronate 4-epimerase: DR864_04410.
- Enzyme N6-(dihydrolipoyl)lysine <=> Enzyme N6-(lipoyl)lysine. Enzyme N6-(dihydrolipoyl)lysine + NAD+ <=> Enzyme N6-(lipoyl)lysine + NADH + H+ (R07618, EC 1.8.1.4). Catalysed by dihydrolipoyl dehydrogenase: lpdA (DR864_10610), lpdA (DR864_14880).
- L-Methionine => S-Adenosyl-L-methionine. Orthophosphate + Diphosphate + S-Adenosyl-L-methionine <=> ATP + L-Methionine + H2O (R00177, EC 2.5.1.6). Catalysed by S-adenosylmethionine synthetase: DR864_23780.
- Cob(I)alamin => Cobamide coenzyme. ATP + Cob(I)alamin <=> Triphosphate + Cobamide coenzyme (R01492, EC 2.5.1.17). Catalysed by cob(I)alamin adenosyltransferase: DR864_09970.
- 3-(4-Hydroxyphenyl)pyruvate => Homogentisate. 3-(4-Hydroxyphenyl)pyruvate + Oxygen <=> Homogentisate + CO2 (R02521, EC 1.13.11.27). Catalysed by 4-hydroxyphenylpyruvate dioxygenase: hppD (DR864_00625).
- L-Cysteine => [Enzyme]-S-sulfanylcysteine. [Enzyme]-cysteine + L-Cysteine <=> [Enzyme]-S-sulfanylcysteine + L-Alanine (R07460, EC 2.8.1.7). Catalysed by cysteine desulfurase: DR864_16890, DR864_27460.
- 7,8-Dihydrobiopterin => Tetrahydrobiopterin. Tetrahydrobiopterin + NADP+ <=> 7,8-Dihydrobiopterin + NADPH + H+ (R11765, EC 1.5.1.3). Catalysed by dihydrofolate reductase: DR864_02675, DR864_12535.
- THF-polyglutamate <=> THF-polyglutamate. ATP + THF-polyglutamate(n) + L-Glutamate <=> ADP + Orthophosphate + THF-polyglutamate(n+1) (R04241, EC 6.3.2.17). Catalysed by dihydrofolate synthase / folylpolyglutamate synthase: DR864_03610.

The pathway described above: Biosynthesis of cofactors - Runella rosea
KEGG pathway run01240
Class: Pathway map

[Modules complete in this genome]
- Riboflavin biosynthesis, plants and bacteria, GTP => riboflavin/FMN/FAD (M00125)
- Tetrahydrofolate biosynthesis, GTP => THF (M00126)
- Adenine ribonucleotide biosynthesis, IMP => ADP,ATP (M00049)
- Pyrimidine ribonucleotide biosynthesis, UMP => UDP/UTP,CDP/CTP (M00052)
- NAD biosynthesis, aspartate => quinolinate => NAD (M00115)
- Coenzyme A biosynthesis, pantothenate => CoA (M00120)
- Heme biosynthesis, plants and bacteria, glutamate => heme (M00121)
- Lipoic acid biosynthesis, plants and bacteria, octanoyl-ACP => dihydrolipoyl-E2/H (M00881)
- Molybdenum cofactor biosynthesis, GTP => molybdenum cofactor (M00880)
